A KEGG organism pathway
Organism: Algihabitans albus (Prokaryotes > Bacteria > Alphaproteobacteria > Algihabitans)
Genes are placed on KEGG's reference pathway by orthology. The organism may not use every step.
Only part of this genome's gene assignments is listed here.

## Reaction sequence 1
1. Pyruvate => (S)-2-Acetolactate. (S)-2-Acetolactate + CO2 <=> 2 Pyruvate (R00226, EC 2.2.1.6). Catalysed by acetolactate synthase I/II/III large subunit: ABWI00_09370, ABWI00_12750, ABWI00_12830, ABWI00_13510, ABWI00_19480; acetolactate synthase I/III small subunit: ilvN (ABWI00_13505).
2. (S)-2-Acetolactate <=> 3-Hydroxy-3-methyl-2-oxobutanoic acid (R05071, EC 1.1.1.86). Catalysed by ketol-acid reductoisomerase: ilvC (ABWI00_13495).
3. 3-Hydroxy-3-methyl-2-oxobutanoic acid => (R)-2,3-Dihydroxy-3-methylbutanoate. (R)-2,3-Dihydroxy-3-methylbutanoate + NADP+ <=> 3-Hydroxy-3-methyl-2-oxobutanoic acid + NADPH + H+ (R04440, EC 1.1.1.86). Catalysed by ketol-acid reductoisomerase: ilvC.
Alternative to steps 2-3: (S)-2-Acetolactate => (R)-2,3-Dihydroxy-3-methylbutanoate. (R)-2,3-Dihydroxy-3-methylbutanoate + NADP+ <=> (S)-2-Acetolactate + NADPH + H+ (R04439, EC 1.1.1.86). Catalysed by ketol-acid reductoisomerase: ilvC.
4. (R)-2,3-Dihydroxy-3-methylbutanoate => 3-Methyl-2-oxobutanoic acid. (R)-2,3-Dihydroxy-3-methylbutanoate <=> 3-Methyl-2-oxobutanoic acid + H2O (R04441, EC 4.2.1.9). Catalysed by dihydroxy-acid dehydratase: ilvD (ABWI00_06330).
5. 3-Methyl-2-oxobutanoic acid <=> L-Valine. L-Valine + 2-Oxoglutarate <=> 3-Methyl-2-oxobutanoic acid + L-Glutamate (R01214, EC 2.6.1.42). Catalysed by branched-chain amino acid aminotransferase: ABWI00_17980, ABWI00_20575.
6. New starting compound: 2-Oxobutanoate => (S)-2-Aceto-2-hydroxybutanoate. Pyruvate + 2-Oxobutanoate <=> (S)-2-Aceto-2-hydroxybutanoate + CO2 (R08648, EC 2.2.1.6). Catalysed by acetolactate synthase I/II/III large subunit: ABWI00_09370, ABWI00_12750, ABWI00_12830, ABWI00_13510, ABWI00_19480; acetolactate synthase I/III small subunit: ilvN.
7. (S)-2-Aceto-2-hydroxybutanoate <=> (R)-3-Hydroxy-3-methyl-2-oxopentanoate (R05069, EC 1.1.1.86). Catalysed by ketol-acid reductoisomerase: ilvC.
8. (R)-3-Hydroxy-3-methyl-2-oxopentanoate => (R)-2,3-Dihydroxy-3-methylpentanoate. (R)-2,3-Dihydroxy-3-methylpentanoate + NADP+ <=> (R)-3-Hydroxy-3-methyl-2-oxopentanoate + NADPH + H+ (R05068, EC 1.1.1.86). Catalysed by ketol-acid reductoisomerase: ilvC.
9. (R)-2,3-Dihydroxy-3-methylpentanoate => (S)-3-Methyl-2-oxopentanoic acid. (R)-2,3-Dihydroxy-3-methylpentanoate <=> (S)-3-Methyl-2-oxopentanoic acid + H2O (R05070, EC 4.2.1.9). Catalysed by dihydroxy-acid dehydratase: ilvD.
10. (S)-3-Methyl-2-oxopentanoic acid <=> L-Isoleucine. L-Isoleucine + 2-Oxoglutarate <=> (S)-3-Methyl-2-oxopentanoic acid + L-Glutamate (R02199, EC 2.6.1.42). Catalysed by branched-chain amino acid aminotransferase: ABWI00_17980, ABWI00_20575.

## Reaction sequence 2
1. Oxaloacetate + Acetyl-CoA => Citrate. Citrate + CoA <=> Acetyl-CoA + H2O + Oxaloacetate (R00351, EC 2.3.3.1). Catalysed by citrate synthase: gltA (ABWI00_06550), ABWI00_20765.
2. Citrate => Isocitrate. Citrate <=> cis-Aconitate + H2O (R01325, EC 4.2.1.3). Catalysed by aconitate hydratase A / 2-methylisocitrate dehydratase: acnA (ABWI00_19345). Then: Isocitrate <=> cis-Aconitate + H2O (R01900, EC 4.2.1.3). Catalysed by aconitate hydratase A / 2-methylisocitrate dehydratase: acnA. Alternatively: Citrate <=> Isocitrate (R01324, EC 4.2.1.3). Catalysed by aconitate hydratase A / 2-methylisocitrate dehydratase: acnA.
3. Isocitrate => 2-Oxoglutarate. Isocitrate + NADP+ <=> Oxalosuccinate + NADPH + H+ (R01899, EC 1.1.1.42). Catalysed by isocitrate dehydrogenase: ABWI00_02290, ABWI00_17635. Then: Oxalosuccinate <=> 2-Oxoglutarate + CO2 (R00268, EC 1.1.1.42). Catalysed by isocitrate dehydrogenase: ABWI00_02290, ABWI00_17635. Alternatively: Isocitrate + NADP+ <=> 2-Oxoglutarate + CO2 + NADPH + H+ (R00267, EC 1.1.1.42). Catalysed by isocitrate dehydrogenase: ABWI00_02290, ABWI00_17635.

## Reaction sequence 3
1. L-Glutamate => N-Acetyl-L-glutamate. Acetyl-CoA + L-Glutamate <=> CoA + N-Acetyl-L-glutamate (R00259, EC 2.3.1.1). Catalysed by glutamate N-acetyltransferase / amino-acid N-acetyltransferase: argJ (ABWI00_20120).
2. N-Acetyl-L-glutamate => N-Acetyl-L-glutamate 5-phosphate. ATP + N-Acetyl-L-glutamate <=> ADP + N-Acetyl-L-glutamate 5-phosphate (R02649, EC 2.7.2.8). Catalysed by acetylglutamate kinase: argB (ABWI00_17525).
3. N-Acetyl-L-glutamate 5-phosphate => N-Acetyl-L-glutamate 5-semialdehyde. N-Acetyl-L-glutamate 5-semialdehyde + Orthophosphate + NADP+ <=> N-Acetyl-L-glutamate 5-phosphate + NADPH + H+ (R03443, EC 1.2.1.38). Catalysed by N-acetyl-gamma-glutamyl-phosphate reductase: argC (ABWI00_08605).
4. N-Acetyl-L-glutamate 5-semialdehyde => N-Acetylornithine. N-Acetylornithine + 2-Oxoglutarate <=> N-Acetyl-L-glutamate 5-semialdehyde + L-Glutamate (R02283, EC 2.6.1.11). Catalysed by acetylornithine/N-succinyldiaminopimelate aminotransferase: ABWI00_13245.
5. N-Acetylornithine => L-Ornithine. N-Acetylornithine + H2O <=> Acetate + L-Ornithine (R00669, EC 3.5.1.16). Catalysed by acetylornithine deacetylase: argE (ABWI00_10095), ABWI00_13475. Alternatively: N-Acetylornithine + L-Glutamate <=> L-Ornithine + N-Acetyl-L-glutamate (R02282, EC 2.3.1.35). Catalysed by glutamate N-acetyltransferase / amino-acid N-acetyltransferase: argJ.

## Reaction sequence 4
1. 3-Methyl-2-oxobutanoic acid + Acetyl-CoA => alpha-Isopropylmalate. alpha-Isopropylmalate + CoA <=> Acetyl-CoA + 3-Methyl-2-oxobutanoic acid + H2O (R01213, EC 2.3.3.13). Catalysed by 2-isopropylmalate synthase: cimA (ABWI00_10240), ABWI00_18760.
2. alpha-Isopropylmalate => (2R,3S)-3-Isopropylmalate. alpha-Isopropylmalate <=> 2-Isopropylmaleate + H2O (R03968, EC 4.2.1.33). Catalysed by 3-isopropylmalate/(R)-2-methylmalate dehydratase large subunit: ABWI00_04330, leuC (ABWI00_12140), leuC (ABWI00_17355); 3-isopropylmalate/(R)-2-methylmalate dehydratase small subunit: ABWI00_04325, leuD (ABWI00_12135), leuD (ABWI00_15030). Then: (2R,3S)-3-Isopropylmalate <=> 2-Isopropylmaleate + H2O (R04001, EC 4.2.1.33). Catalysed by 3-isopropylmalate/(R)-2-methylmalate dehydratase large subunit: ABWI00_04330, leuC; 3-isopropylmalate/(R)-2-methylmalate dehydratase small subunit: ABWI00_04325, leuD.
3. (2R,3S)-3-Isopropylmalate => 4-Methyl-2-oxopentanoate. (2R,3S)-3-Isopropylmalate + NAD+ <=> (2S)-2-Isopropyl-3-oxosuccinate + NADH + H+ (R04426, EC 1.1.1.85). Catalysed by 3-isopropylmalate dehydrogenase: leuB (ABWI00_15035). Then: 4-Methyl-2-oxopentanoate + CO2 <=> (2S)-2-Isopropyl-3-oxosuccinate (R01652). Non-enzymatic.

## Reaction sequence 5 (genes listed for only part of it)
1. Pyruvate => (R)-2-Methylmalate. Reaction R07399.
2. (R)-2-Methylmalate => 2-Methylmaleate. (R)-2-Methylmalate <=> 2-Methylmaleate + H2O (R03896, EC 4.2.1.35). Catalysed by 3-isopropylmalate/(R)-2-methylmalate dehydratase large subunit: ABWI00_04330, leuC; 3-isopropylmalate/(R)-2-methylmalate dehydratase small subunit: ABWI00_04325, leuD.
3. 2-Methylmaleate => D-erythro-3-Methylmalate. 2-Methylmaleate + H2O <=> D-erythro-3-Methylmalate (R03898, EC 4.2.1.35). Catalysed by 3-isopropylmalate/(R)-2-methylmalate dehydratase large subunit: ABWI00_04330, leuC; 3-isopropylmalate/(R)-2-methylmalate dehydratase small subunit: ABWI00_04325, leuD.
4. D-erythro-3-Methylmalate => 2-Oxobutanoate. 2-Oxobutanoate + CO2 + NADH + H+ <=> D-erythro-3-Methylmalate + NAD+ (R00994, EC 1.1.1.85). Catalysed by 3-isopropylmalate dehydrogenase: leuB.

## Further reactions
L-Aspartate => 4-Phospho-L-aspartate. ATP + L-Aspartate <=> ADP + 4-Phospho-L-aspartate (R00480, EC 2.7.2.4). Catalysed by aspartate kinase: ABWI00_20180.
4-Phospho-L-aspartate => L-Aspartate 4-semialdehyde. L-Aspartate 4-semialdehyde + Orthophosphate + NADP+ <=> 4-Phospho-L-aspartate + NADPH + H+ (R02291, EC 1.2.1.11). Catalysed by aspartate-semialdehyde dehydrogenase: ABWI00_15950.
Links 2-Oxoglutarate + L-Phenylalanine and L-Glutamate + Phenylpyruvate. L-Phenylalanine + 2-Oxoglutarate <=> Phenylpyruvate + L-Glutamate (R00694, EC 2.6.1.1). Catalysed by aspartate aminotransferase: ABWI00_02760, ABWI00_02840, ABWI00_20375.
Links 2-Oxoglutarate + L-Tyrosine and L-Glutamate + 3-(4-Hydroxyphenyl)pyruvate. L-Tyrosine + 2-Oxoglutarate <=> 3-(4-Hydroxyphenyl)pyruvate + L-Glutamate (R00734, EC 2.6.1.1). Catalysed by aspartate aminotransferase: ABWI00_02760, ABWI00_02840, ABWI00_20375.
2-Oxoglutarate => Succinyl-CoA. 2-Oxoglutarate + CoA + NAD+ <=> Succinyl-CoA + CO2 + NADH + H+ (R08549, EC 1.2.1.105). Catalysed by 2-oxoglutarate dehydrogenase E1 component: ABWI00_19075; dihydrolipoyl dehydrogenase: lpdA (ABWI00_04870), lpdA (ABWI00_17425); 2-oxoglutarate dehydrogenase E2 component (dihydrolipoamide succinyltransferase): odhB (ABWI00_19070).
2-Oxoadipate => Glutaryl-CoA. 2-Oxoadipate + CoA + NAD+ <=> Glutaryl-CoA + CO2 + NADH + H+ (R01933, EC 1.2.1.-). Catalysed by dihydrolipoyl dehydrogenase: lpdA; 2-oxoglutarate dehydrogenase E2 component (dihydrolipoamide succinyltransferase): odhB.
Pyruvate => Acetyl-CoA. Pyruvate + CoA + NAD+ <=> Acetyl-CoA + CO2 + NADH + H+ (R00209, EC 1.2.1.104). Catalysed by pyruvate dehydrogenase E1 component subunit alpha: pdhA (ABWI00_04850); pyruvate dehydrogenase E1 component subunit beta: ABWI00_04855; pyruvate dehydrogenase E1 component: ABWI00_06820; dihydrolipoyl dehydrogenase: lpdA; pyruvate dehydrogenase E2 component (dihydrolipoyllysine-residue acetyltransferase): ABWI00_04860, ABWI00_05825, ABWI00_14370.
3-Methyl-2-oxobutanoic acid => 2-Methylpropanoyl-CoA. 3-Methyl-2-oxobutanoic acid + CoA + NAD+ <=> 2-Methylpropanoyl-CoA + CO2 + NADH + H+ (R01210, EC 1.2.1.25). Catalysed by dihydrolipoyl dehydrogenase: lpdA; 2-oxoisovalerate dehydrogenase E1 component: ABWI00_05820.
2-Oxobutanoate <=> (S)-2-Aminobutanoate. (S)-2-Aminobutanoate + 2-Oxoglutarate <=> 2-Oxobutanoate + L-Glutamate (R10991, EC 2.6.1.42). Catalysed by branched-chain amino acid aminotransferase: ABWI00_17980, ABWI00_20575.
(S)-3-Methyl-2-oxopentanoic acid => (S)-2-Methylbutanoyl-CoA. (S)-3-Methyl-2-oxopentanoic acid + CoA + NAD+ <=> (S)-2-Methylbutanoyl-CoA + CO2 + NADH + H+ (R03171, EC 1.2.1.25). Catalysed by dihydrolipoyl dehydrogenase: lpdA; 2-oxoisovalerate dehydrogenase E1 component: ABWI00_05820.
Oxaloacetate <=> L-Aspartate. L-Aspartate + 2-Oxoglutarate <=> Oxaloacetate + L-Glutamate (R00355, EC 2.6.1.1). Catalysed by aspartate aminotransferase: ABWI00_02760, ABWI00_02840, ABWI00_20375.
alpha-Isopropylmalate => (2R,3S)-3-Isopropylmalate. (2R,3S)-3-Isopropylmalate <=> alpha-Isopropylmalate (R10170, EC 4.2.1.33). Catalysed by 3-isopropylmalate/(R)-2-methylmalate dehydratase large subunit: ABWI00_04330, leuC; 3-isopropylmalate/(R)-2-methylmalate dehydratase small subunit: ABWI00_04325, leuD.
(2R,3S)-3-Isopropylmalate => 4-Methyl-2-oxopentanoate. (2R,3S)-3-Isopropylmalate + NAD+ <=> 4-Methyl-2-oxopentanoate + CO2 + NADH + H+ (R10052, EC 1.1.1.85). Catalysed by 3-isopropylmalate dehydrogenase: leuB.
4-Methyl-2-oxopentanoate <=> L-Leucine. L-Leucine + 2-Oxoglutarate <=> 4-Methyl-2-oxopentanoate + L-Glutamate (R01090, EC 2.6.1.42). Catalysed by branched-chain amino acid aminotransferase: ABWI00_17980, ABWI00_20575.
4-Methyl-2-oxopentanoate => 3-Methylbutanoyl-CoA. 4-Methyl-2-oxopentanoate + CoA + NAD+ <=> 3-Methylbutanoyl-CoA + CO2 + NADH + H+ (R01651, EC 1.2.1.25). Catalysed by dihydrolipoyl dehydrogenase: lpdA; 2-oxoisovalerate dehydrogenase E1 component: ABWI00_05820.
L-Alanine <=> Pyruvate. L-Alanine + Glyoxylate <=> Pyruvate + Glycine (R00369, EC 2.6.1.44). Catalysed by alanine-glyoxylate transaminase / serine-glyoxylate transaminase / serine-pyruvate transaminase: ABWI00_08700, ABWI00_08950.
2-(2'-Methylthio)ethylmalic acid <=> 3-(2'-Methylthio)ethylmalic acid (R08620, EC 4.2.1.170). Catalysed by 3-isopropylmalate/(R)-2-methylmalate dehydratase large subunit: ABWI00_04330, leuC.
Links 2-Oxo-5-methylthiopentanoic acid and Homomethionine. 2-Oxo-5-methylthiopentanoic acid + L-Amino acid <=> Homomethionine + 2-Oxo acid (R08622, EC 2.6.1.-). Catalysed by branched-chain amino acid aminotransferase: ABWI00_17980, ABWI00_20575.
2-(3'-Methylthio)propylmalic acid <=> 3-(3'-Methylthio)propylmalic acid (R08624, EC 4.2.1.170). Catalysed by 3-isopropylmalate/(R)-2-methylmalate dehydratase large subunit: ABWI00_04330, leuC.
Links 2-Oxo-6-methylthiohexanoic acid and Dihomomethionine. 2-Oxo-6-methylthiohexanoic acid + L-Amino acid <=> Dihomomethionine + 2-Oxo acid (R08626, EC 2.6.1.-). Catalysed by branched-chain amino acid aminotransferase: ABWI00_17980, ABWI00_20575.
2-(4'-Methylthio)butylmalic acid <=> 3-(4'-Methylthio)butylmalic acid (R08628, EC 4.2.1.170). Catalysed by 3-isopropylmalate/(R)-2-methylmalate dehydratase large subunit: ABWI00_04330, leuC.
2-(5'-Methylthio)pentylmalic acid <=> 3-(5'-Methylthio)pentylmalic acid (R08634, EC 4.2.1.170). Catalysed by 3-isopropylmalate/(R)-2-methylmalate dehydratase large subunit: ABWI00_04330, leuC.
2-(6'-Methylthio)hexylmalic acid <=> 3-(6'-Methylthio)hexylmalic acid (R08641, EC 4.2.1.170). Catalysed by 3-isopropylmalate/(R)-2-methylmalate dehydratase large subunit: ABWI00_04330, leuC.
2-(7'-Methylthio)heptylmalic acid <=> 3-(7'-Methylthio)heptylmalic acid (R08645, EC 4.2.1.170). Catalysed by 3-isopropylmalate/(R)-2-methylmalate dehydratase large subunit: ABWI00_04330, leuC.

This pathway is 2-Oxocarboxylic acid metabolism - Algihabitans albus.
KEGG pathway aalu01210
Class: Pathway map

2-Oxocarboxylic acids, also called 2-oxo acids and alpha-keto acids, are the most elementary set of metabolites that includes pyruvate (2-oxopropanoate), 2-oxobutanoate, oxaloacetate (2-oxosuccinate) and 2-oxoglutarate. This diagram illustrates the architecture of chain extension and modification reaction modules for 2-oxocarboxylic acids. The chain extension module RM001 is a tricarboxylic pathway where acetyl-CoA derived carbon is used to extend the chain length by one. The chain modification modules RM002 (including RM032) and RM033, together with a reductive amination step (RC00006 or RC00036), generate basic and branched-chain amino acids, respectively. The modification module RM030 is used in the biosynthesis of glucosinolates, a class of plant secondary metabolites, for conversion to oxime followed by addition of thio-glucose moiety. Furthermore, the chain extension from 2-oxoadipate to 2-oxosuberate is followed by coenzyme B biosynthesis in methonogenic archaea.

## Modules complete in this genome
Valine/isoleucine biosynthesis, pyruvate => valine / 2-oxobutanoate => isoleucine (M00019)
Ornithine biosynthesis, glutamate => ornithine (M00028)
Citrate cycle, first carbon oxidation, oxaloacetate => 2-oxoglutarate (M00010)
Citrate cycle, second carbon oxidation, 2-oxoglutarate => oxaloacetate (M00011)
Leucine biosynthesis, 2-oxoisovalerate => 2-oxoisocaproate (M00432)
Pyruvate oxidation, pyruvate => acetyl-CoA (M00307)
